# Pyruvate metabolism - Limnohabitans sp. MORI2
KEGG pathway limm00620
Organism: Limnohabitans sp. MORI2 (Prokaryotes > Bacteria > Betaproteobacteria > Limnohabitans)
The steps and any description are KEGG's general ones. This genome's genes are matched to them by orthology.
Only part of this genome's gene assignments is listed here.
Class: Metabolism > Carbohydrate metabolism

## CAM (Crassulacean acid metabolism), dark (module M00168, complete in this genome)
Step 1: Phosphoenolpyruvate + CO2 => Oxaloacetate. Orthophosphate + Oxaloacetate <=> H2O + Phosphoenolpyruvate + CO2 (R00345, EC 4.1.1.31). Catalysed by phosphoenolpyruvate carboxylase: ppc (LMORI2_13300).
Step 2: Oxaloacetate <=> (S)-Malate. (S)-Malate + NAD+ <=> Oxaloacetate + NADH + H+ (R00342, EC 1.1.1.37). Catalysed by malate dehydrogenase: mdh (LMORI2_07000).

## Further reactions
- Pyruvate + Thiamin diphosphate => 2-(alpha-Hydroxyethyl)thiamine diphosphate. Pyruvate + Thiamin diphosphate <=> 2-(alpha-Hydroxyethyl)thiamine diphosphate + CO2 (R00014, EC 1.2.4.1). Catalysed by pyruvate dehydrogenase E1 component: aceE (LMORI2_14020).
- 2-(alpha-Hydroxyethyl)thiamine diphosphate + Enzyme N6-(lipoyl)lysine <=> [Dihydrolipoyllysine-residue acetyltransferase] S-acetyldihydrolipoyllysine + Thiamin diphosphate (R03270, EC 1.2.4.1). Catalysed by pyruvate dehydrogenase E1 component: aceE.
- [Dihydrolipoyllysine-residue acetyltransferase] S-acetyldihydrolipoyllysine <=> Acetyl-CoA + Enzyme N6-(dihydrolipoyl)lysine. Acetyl-CoA + Enzyme N6-(dihydrolipoyl)lysine <=> CoA + [Dihydrolipoyllysine-residue acetyltransferase] S-acetyldihydrolipoyllysine (R02569, EC 2.3.1.12). Catalysed by pyruvate dehydrogenase E2 component (dihydrolipoyllysine-residue acetyltransferase): aceF (LMORI2_14010).
- (S)-Malate <=> Pyruvate + CO2. (S)-Malate + NADP+ <=> Pyruvate + CO2 + NADPH + H+ (R00216, EC 1.1.1.40). Catalysed by malate dehydrogenase (oxaloacetate-decarboxylating)(NADP+): LMORI2_03280.
- Acetyl phosphate <=> Acetate. ATP + Acetate <=> ADP + Acetyl phosphate (R00315, EC 2.7.2.1). Catalysed by acetate kinase: ackA (LMORI2_05460).
- Phosphoenolpyruvate => Pyruvate. ATP + Pyruvate <=> ADP + Phosphoenolpyruvate (R00200, EC 2.7.1.40). Catalysed by pyruvate kinase: pykA (LMORI2_23850).
- Acetyl-CoA => (S)-Malate. (S)-Malate + CoA <=> Acetyl-CoA + H2O + Glyoxylate (R00472, EC 2.3.3.9). Catalysed by malate synthase: glcB (LMORI2_23390).
- Acetyl-CoA => Malonyl-CoA. ATP + Acetyl-CoA + HCO3- <=> ADP + Orthophosphate + Malonyl-CoA (R00742, EC 6.4.1.2). Catalysed by acetyl-CoA carboxylase, biotin carboxylase subunit: accC (LMORI2_04560); acetyl-CoA carboxylase carboxyl transferase subunit beta: accD (LMORI2_19190); acetyl-CoA carboxylase biotin carboxyl carrier protein: accB (LMORI2_04550).
- Acetyl-CoA => alpha-Isopropylmalate. alpha-Isopropylmalate + CoA <=> Acetyl-CoA + 3-Methyl-2-oxobutanoic acid + H2O (R01213, EC 2.3.3.13). Catalysed by 2-isopropylmalate synthase: leuA (LMORI2_11420).
- Phosphoenolpyruvate => Pyruvate. Nucleoside triphosphate + Pyruvate <=> NDP + Phosphoenolpyruvate (R02320, EC 2.7.1.40). Catalysed by pyruvate kinase: pykA.
- Oxaloacetate <=> Phosphoenolpyruvate. GTP + Oxaloacetate <=> GDP + Phosphoenolpyruvate + CO2 (R00431, EC 4.1.1.32). Catalysed by phosphoenolpyruvate carboxykinase (GTP): pckG (LMORI2_00350).
- Oxaloacetate <=> Phosphoenolpyruvate. ITP + Oxaloacetate <=> IDP + Phosphoenolpyruvate + CO2 (R00726, EC 4.1.1.32). Catalysed by phosphoenolpyruvate carboxykinase (GTP): pckG.
- (S)-Lactate => Pyruvate. (S)-Lactate + 2 Ferricytochrome c <=> Pyruvate + 2 Ferrocytochrome c + 2 H+ (R00196, EC 1.1.2.3). Catalysed by L-lactate dehydrogenase (cytochrome): lldD (LMORI2_19580).
- Ethanol <=> Acetaldehyde. Ethanol + NADP+ <=> Acetaldehyde + NADPH + H+ (R00746, EC 1.1.1.2). Catalysed by alcohol dehydrogenase (NADP+): LMORI2_18930.
- Acetaldehyde <=> Acetate. Acetaldehyde + NADP+ + H2O <=> Acetate + NADPH + H+ (R00711, EC 1.2.1.-). Catalysed by aldehyde dehydrogenase: aldA (LMORI2_23060).
- (R)-S-Lactoylglutathione => (R)-Lactate. (R)-S-Lactoylglutathione + H2O <=> Glutathione + (R)-Lactate (R01736, EC 3.1.2.6). Catalysed by hydroxyacylglutathione hydrolase: gloB (LMORI2_11200).
- (R)-S-Lactoylglutathione <=> Methylglyoxal. (R)-S-Lactoylglutathione <=> Glutathione + Methylglyoxal (R02530, EC 4.4.1.5). Catalysed by lactoylglutathione lyase: LMORI2_15240.

## Modules complete in this genome
- Phosphate acetyltransferase-acetate kinase pathway, acetyl-CoA => acetate (M00579)
- CAM (Crassulacean acid metabolism), dark (M00168)
